One subsystem of AGORA2 Streptococcus anginosus ERR2221320, a genome-scale metabolic model of Streptococcus anginosus ERR2221320, version 2.01: 14 reactions and 15 genes.

reaction | equation | compartment | EC | gene rule | PMID
N-Acetylneuraminate lyase | N-acetylneuraminate → N-acetyl-D-mannosamine + Pyruvate | cytosol | 4.1.3.3 | ERR2221320.contigs.RAST.CDS.204 | -
N-Acetyl-D-Mannosamine Kinase | N-acetyl-D-mannosamine + ATP → N-acetyl-D-mannosamine 6-phosphate(2-) + ADP + H+ | cytosol | 2.7.1.60 | ERR2221320.contigs.RAST.CDS.205 | -
N-acetylmannosamine 6-phosphate epimerase | N-acetyl-D-mannosamine 6-phosphate(2-) ⇌ N-acetyl-D-glucosamine 6-phosphate(2-) | cytosol | 5.1.3.9 | ERR2221320.contigs.RAST.CDS.198 | -
N-Acetylglucosamine-6-Phosphate Deacetylase | N-acetyl-D-glucosamine 6-phosphate(2-) + H2O → Acetate + D-Glucosamine 6-phosphate | cytosol | 3.5.1.25 | ERR2221320.contigs.RAST.CDS.106 | -
Glucosamine-6-Phosphate Deaminase | D-Glucosamine 6-phosphate + H2O → D-Fructose 6-phosphate + Ammonium | cytosol | 3.5.99.6 | ERR2221320.contigs.RAST.CDS.672 | -
Glutamine-Fructose-6-Phosphate Transaminase | D-Fructose 6-phosphate + L-glutamine → D-Glucosamine 6-phosphate + L-glutamate | cytosol | 2.6.1.16 | ERR2221320.contigs.RAST.CDS.307 | -
UDP-N-acetyl-D-glucosamine 2-epimerase (Hydrolysis) | H2O + UDP-N-acetyl-alpha-D-glucosamine(2-) ⇌ N-acetyl-D-mannosamine + H+ + UDP | cytosol | 3.2.1.183, 5.1.3.14, 5.1.3.7 | ERR2221320.contigs.RAST.CDS.1490 | -
CMP Sialic Acid Synthase | N-acetylneuraminate + CTP → CMP-N-acetyl-beta-neuraminate(2-) + Diphosphate | cytosol | 2.7.7.43 | ERR2221320.contigs.RAST.CDS.1676 | -
UDP-N-Acetylglucosamine Diphosphorylase | N-Acetyl-D-glucosamine 1-phosphate + H+ + UTP → Diphosphate + UDP-N-acetyl-alpha-D-glucosamine(2-) | cytosol | 2.7.7.23 | ERR2221320.contigs.RAST.CDS.467 and ERR2221320.contigs.RAST.CDS.467 | -
UDP-N-acetylglucosamine 2-epimerase | UDP-N-acetyl-alpha-D-glucosamine(2-) ⇌ UDP-N-acetyl-D-mannosamine | cytosol | 5.1.3.14 | ERR2221320.contigs.RAST.CDS.1490 | -
beta-1,4-N-acetylmannosaminyltransferase | UDP-N-acetyl-D-mannosamine + Undecaprenyl diphospho N-acetyl-glucosamine ⇌ N-Acetyl-beta-D-mannosaminyl-1,4-N-acetyl-D- glucosaminyldiphosphoundecaprenol + H+ + UDP | cytosol | 2.4.1.187 | - | -
UDP-N-Acetylglucosamine 4-Epimerase | UDP-N-acetyl-alpha-D-glucosamine(2-) ⇌ UDP-N-acetyl-D-galactosamine(2-) | cytosol | 5.1.3.7 | ERR2221320.contigs.RAST.CDS.770 or ERR2221320.contigs.RAST.CDS.1925 or ERR2221320.contigs.RAST.CDS.1811 | -
UDP-N-acetylglucosamine 1-carboxyvinyltransferase (EC 2.5.1.7) | Phosphoenolpyruvate + UDP-N-acetyl-alpha-D-glucosamine(2-) ⇌ phosphate + UDP-N-acetyl-3-O-(1-carboxyvinyl)-D-glucosamine | cytosol | 2.5.1.7 | ERR2221320.contigs.RAST.CDS.750 or ERR2221320.contigs.RAST.CDS.882 | -
UDPgalactopyranose mutase | UDP-D-galactose(2-) → UDP-D-galacto-1,4-furanose | cytosol | 5.4.99.9 | ERR2221320.contigs.RAST.CDS.1815 | -

Subsystem: Aminosugar metabolism